One subsystem of AGORA2 Staphylococcus hominis subsp hominis ZBW5, a genome-scale metabolic model of Staphylococcus hominis subsp hominis ZBW5, version 2.01: 12 reactions and 12 genes.

1. NAD Kinase, EC 2.7.1.23
   ATP + NAD+ => ADP + H+ + NADP+  (cytosol)
   Genes: A11W_RS0107950 or WP_017175810.1

2. NAD kinase (dTTP), EC 2.7.1.23
   dTTP + NAD+ => dTDP + H+ + NADP+  (cytosol)
   Genes: A11W_RS0107950 or WP_017175810.1

3. nicotinamide-nucleotide adenylyltransferase, EC 2.7.7.1, 2.7.7.18
   ATP + H+ + NMN => NAD+ + Diphosphate  (cytosol)
   Genes: A11W_RS0110375

4. NMN phosphatase, EC 3.1.3.2
   ADP + H+ + NMN => ATP + N-Ribosylnicotinamide  (cytosol)
   Genes: A11W_RS0100520

5. Purine-Nucleoside Phosphorylase, EC 2.4.2.-, 2.4.2.1
   phosphate + N-Ribosylnicotinamide <=> H+ + Nicotinamide + alpha-D-Ribose 1-phosphate  (cytosol)
   Genes: A11W_RS0109735 or WP_017176091.1

6. nicotinamidase, EC 3.5.1.19
   H2O + Nicotinamide => Nicotinate + Ammonium  (cytosol)
   Genes: A11W_RS0104415

7. NAPRTase, EC 2.4.2.11
   H+ + Nicotinate + 5-Phospho-alpha-D-ribose 1-diphosphate => Nicotinate D-ribonucleotide + Diphosphate  (cytosol)
   Genes: WP_017175251.1 or A11W_RS0104390

8. Nicotinate-Nucleotide Adenylyltransferase, EC 2.7.7.1, 2.7.7.18
   ATP + H+ + Nicotinate D-ribonucleotide => Deamino-NAD+ + Diphosphate  (cytosol)
   Genes: 1185421.3.2019.peg

9. NAD synthase (nh3), EC 6.3.1.5, 6.3.5.1
   ATP + Deamino-NAD+ + Ammonium => AMP + H+ + NAD+ + Diphosphate  (cytosol)
   Genes: 1185421.3.856.peg

10. NAD Synthase (Glutamine-Hydrolysing), EC 6.3.5.1
   ATP + Deamino-NAD+ + L-glutamine + H2O => AMP + L-glutamate + H+ + NAD+ + Diphosphate  (cytosol)
   Genes: purS [WP_002448160.1]

11. Nicotinate-nucleotide dimethylbenzimidazole phosphoribosyltransferase, EC 2.4.2.21
   5,6-Dimethylbenzimidazole + Nicotinate D-ribonucleotide => N1-(5-Phospho-alpha-D-ribosyl)-5,6-dimethylbenzimidazole + H+ + Nicotinate  (cytosol)

12. nucleotide phosphatase, EC 2.4.2.1
   H+ + Nicotinate + alpha-D-Ribose 1-phosphate <=> Nicotinate D-ribonucleoside + phosphate  (cytosol)
   Genes: A11W_RS0109735 or WP_017176091.1

Subsystem: NAD metabolism